Folate biosynthesis in an organism or community that the file does not name
Subsystem of sci_primary_model (kaist-sbml/gem), a genome-scale metabolic model of an organism or community that the file does not name. It holds 8 reactions and 9 genes.

1. 4-amino-4-deoxychorismate synthase (ADCS), EC 2.6.1.85
   L-Glutamine + chorismate → L-Glutamate + 4-amino-4-deoxychorismate  (cytoplasm)
   Genes: B446_19300 or B446_23705

2. 4-aminobenzoate synthase (ADCL), EC 4.1.3.38
   4-amino-4-deoxychorismate → H+ + Pyruvate + 4-Aminobenzoate  (cytoplasm)

3. dihydropteroate synthase (DHPS2), EC 2.5.1.15
   4-Aminobenzoate + 6-hydroxymethyl-dihydropterin pyrophosphate → Dihydropteroate + Diphosphate  (cytoplasm)
   Genes: B446_20725

4. dihydrofolate synthase (DHFS), EC 6.3.2.12, 6.3.2.17
   Dihydropteroate + L-Glutamate + ATP → 7,8-Dihydrofolate + ADP + H+ + Phosphate  (cytoplasm)
   Genes: B446_13850

5. alkaline phosphatase (Dihydroneopterin) (AKP1), EC 3.1.3.1
   2-Amino-4-hydroxy-6-(erythro-1,2,3-trihydroxypropyl)dihydropteridine triphosphate + 3 H2O → Dihydroneopterin + 2 H+ + 3 Phosphate  (cytoplasm)
   Genes: B446_10845 or B446_10845

6. dihydroneopterin aldolase reversible (DHNPA2r), EC 4.1.2.25
   Dihydroneopterin ⇌ Glycolaldehyde + 6-hydroxymethyl dihydropterin  (cytoplasm)
   Genes: B446_20715

7. 6-hydroxymethyl-dihydropterin pyrophosphokinase (HPPK2), EC 2.7.6.3
   6-hydroxymethyl dihydropterin + ATP → 6-hydroxymethyl-dihydropterin pyrophosphate + H+ + AMP  (cytoplasm)
   Genes: B446_20710

8. cyclic pyranopterin monophosphate synthase (CPMPS), EC 4.1.99.18
   H2O + GTP → cyclic pyranopterin monophosphate + Diphosphate  (cytoplasm)
   Genes: B446_09445 and B446_16490

Genes: B446_19300, B446_23705, B446_10845, B446_09445, B446_16490, B446_13850, B446_20715, B446_20725, B446_20710